AGORA2 Parascardovia denticolens IPLA 20019: Phenylalanine metabolism
Organism: Parascardovia denticolens IPLA 20019
3 reactions and 2 genes.
Reactions are grouped by the subsystem they have in other AGORA2 strains.

reaction | equation | compartment | EC | gene rule | PMID
L-arogenate:2-oxoglutarate aminotransferase | L-Arogenate + Oxaloacetate <-> L-aspartate + Prephenate | cytoplasm | 2.6.1.57 | A200_RS01840 | -
Phenylalanine Transaminase | 2-Oxoglutarate + L-phenylalanine <-> L-glutamate + keto-phenylpyruvate | cytoplasm | 2.6.1.1, 2.6.1.42, 2.6.1.5, 2.6.1.57, 2.6.1.58, 2.6.1.9 | A200_RS01840 | -
shikimate kinase | ATP + Shikimate -> ADP + proton + Shikimate 5-phosphate | cytoplasm | 2.7.1.71 | A200_RS04875 | -